iE2348C_1286 (pascalaldo/bigg_models_data): Murein Recycling
Organism: an organism or community that the file does not name
37 reactions and 28 genes.
The model file names no subsystems; reactions are grouped by the subsystem or pathway that their identifiers have in BiGG, VMH, KEGG or MetaCyc, so a group may be only a fragment of its pathway.

1. murein D,D-endopeptidase (murein3px4p) (periplasm)
   H2O + two disacharide linked murein units, tripeptide crosslinked tetrapeptide (A2pm->D-ala) (middle of chain) => two linked disacharide tetrapeptide and tripeptide murein units (uncrosslinked, middle of chain)  (periplasm)
   Genes: E2348C_3461 or E2348C_2468 or E2348C_2281

2. murein lytic transglycosylase (murein4p3p) (periplasm)
   two linked disacharide tetrapeptide and tripeptide murein units (uncrosslinked, middle of chain) => N-Acetyl-D-glucosamine(anhydrous)N-Acetylmuramyl-tripeptide + N-Acetyl-D-glucosamine(anhydrous)N-Acetylmuramyl-tetrapeptide  (periplasm)
   Genes: E2348C_1312 or E2348C_2835 or E2348C_3216 or E2348C_4692 or E2348C_3080 or E2348C_2964

3. N-Acetyl-D-glucosamine(anhydrous)N-Acetylmuramyl-tripeptide amidase (periplasm)
   N-Acetyl-D-glucosamine(anhydrous)N-Acetylmuramyl-tripeptide + H2O => L-alanine-D-glutamate-meso-2,6-diaminoheptanedioate + N-Acetyl-D-glucosamine(anhydrous)N-Acetylmuramic acid  (periplasm)
   Genes: E2348C_2619 or E2348C_3086 or E2348C_4492

4. tripeptide (LalaDgluMdap) transport via ABC system (periplasm)
   L-alanine-D-glutamate-meso-2,6-diaminoheptanedioate [periplasm] + ATP [cytosol] + H2O [cytosol] => L-alanine-D-glutamate-meso-2,6-diaminoheptanedioate [cytosol] + ADP [cytosol] + H+ [cytosol] + Phosphate [cytosol]
   Genes: E2348C_1523 and E2348C_1370 and E2348C_1371 and E2348C_1372 and E2348C_1373

5. L-alanyl-gamma-D-glutamyl-meso-diaminopimelate hydrolase
   L-alanine-D-glutamate-meso-2,6-diaminoheptanedioate + H2O => meso-2,6-Diaminoheptanedioate + L-alanine-D-glutamate  (cytosol)
   Genes: E2348C_1519

6. L-alanyl-gamma-glutamate epimerase, EC 5.1.1.20
   L-alanine-D-glutamate <=> L-alanine-L-glutamate  (cytosol)
   Genes: E2348C_1518

7. L-alanyl-gamma-L-glutamate peptidase, EC 3.4.13.18
   L-alanine-L-glutamate + H2O => L-Alanine + L-Glutamate  (cytosol)
   Genes: E2348C_0230

8. UDP-N-acetylmuramate:L-alanyl-gamma-D-glutamyl-meso-diaminopimelate ligase
   L-alanine-D-glutamate-meso-2,6-diaminoheptanedioate + ATP + UDP-N-acetylmuramate => ADP + H+ + Phosphate + UDP-N-acetylmuramoyl-L-alanyl-D-gamma-glutamyl-meso-2,6-diaminopimelate  (cytosol)
   Genes: E2348C_4559

9. GlcNAc-anhMurNAc transport in via proton symport (periplasm)
   N-Acetyl-D-glucosamine(anhydrous)N-Acetylmuramic acid [periplasm] + H+ [periplasm] => N-Acetyl-D-glucosamine(anhydrous)N-Acetylmuramic acid [cytosol] + H+ [cytosol]
   Genes: E2348C_0368

10. N-Acetyl-D-glucosamine(anhydrous)N-Acetylmuramyl beta -1,4-N-acetylglucosaminidase
   N-Acetyl-D-glucosamine(anhydrous)N-Acetylmuramic acid + H2O => N-Acetyl-D-glucosamine + 1,6-anhydrous-N-Acetylmuramate  (cytosol)
   Genes: E2348C_1199

11. N-acetylglucosamine kinase, EC 2.7.1.59
   N-Acetyl-D-glucosamine + ATP => N-Acetyl-D-glucosamine 6-phosphate + ADP + H+  (cytosol)
   Genes: E2348C_1211

12. 1,6-anhydrous-N-Acetylmuramate kinase
   1,6-anhydrous-N-Acetylmuramate + ATP + H2O => N-acetylmuramate 6-phosphate + ADP + H+  (cytosol)
   Genes: E2348C_1727

13. GlcNAc-anhMurNAc tripeptide transport in via proton symport (periplasm)
   N-Acetyl-D-glucosamine(anhydrous)N-Acetylmuramyl-tripeptide [periplasm] + H+ [periplasm] => N-Acetyl-D-glucosamine(anhydrous)N-Acetylmuramyl-tripeptide [cytosol] + H+ [cytosol]
   Genes: E2348C_0368

14. N-Acetyl-D-glucosamine(anhydrous)N-Acetylmuramyl-tripeptide amidase
   N-Acetyl-D-glucosamine(anhydrous)N-Acetylmuramyl-tripeptide + H2O => L-alanine-D-glutamate-meso-2,6-diaminoheptanedioate + N-Acetyl-D-glucosamine(anhydrous)N-Acetylmuramic acid  (cytosol)
   Genes: E2348C_0113

15. N-Acetyl-D-glucosamine(anhydrous)N-Acetylmuramyl-tripeptide beta -1,4-N-acetylglucosaminidase
   N-Acetyl-D-glucosamine(anhydrous)N-Acetylmuramyl-tripeptide + H2O => N-Acetyl-D-glucosamine + 1,6-anhydrous-N-Acetylmuramyl-tripeptide  (cytosol)
   Genes: E2348C_1199

16. anhydrous-N-Acetylmuramyl-tripeptide amidase
   1,6-anhydrous-N-Acetylmuramyl-tripeptide + H2O => L-alanine-D-glutamate-meso-2,6-diaminoheptanedioate + 1,6-anhydrous-N-Acetylmuramate  (cytosol)
   Genes: E2348C_0113

17. N-Acetyl-D-glucosamine(anhydrous)N-Acetylmuramyl-tetrapeptide amidase (periplasm)
   N-Acetyl-D-glucosamine(anhydrous)N-Acetylmuramyl-tetrapeptide + H2O => L-alanine-D-glutamate-meso-2,6-diaminoheptanedioate-D-alanine + N-Acetyl-D-glucosamine(anhydrous)N-Acetylmuramic acid  (periplasm)
   Genes: E2348C_2619 or E2348C_3086 or E2348C_4492

18. tetrapeptide L,D-carboxypeptidase (periplasm)
   L-alanine-D-glutamate-meso-2,6-diaminoheptanedioate-D-alanine + H2O => L-alanine-D-glutamate-meso-2,6-diaminoheptanedioate + D-Alanine  (periplasm)

19. tetrapeptide (LalaDgluMdapDala) transport via ABC system (periplasm)
   L-alanine-D-glutamate-meso-2,6-diaminoheptanedioate-D-alanine [periplasm] + ATP [cytosol] + H2O [cytosol] => L-alanine-D-glutamate-meso-2,6-diaminoheptanedioate-D-alanine [cytosol] + ADP [cytosol] + H+ [cytosol] + Phosphate [cytosol]
   Genes: E2348C_1369 and E2348C_1370 and E2348C_1371 and E2348C_1372 and E2348C_1373

20. tetrapeptide L,D-carboxypeptidase
   L-alanine-D-glutamate-meso-2,6-diaminoheptanedioate-D-alanine + H2O => L-alanine-D-glutamate-meso-2,6-diaminoheptanedioate + D-Alanine  (cytosol)
   Genes: E2348C_1311

21. UDP-N-acetylmuramate:L-alanyl-gamma-D-glutamyl-meso-diaminopimelate-D-alanine ligase
   L-alanine-D-glutamate-meso-2,6-diaminoheptanedioate-D-alanine + ATP + UDP-N-acetylmuramate => ADP + H+ + Phosphate + UDP-N-acetylmuramoyl-L-alanyl-D-gamma-glutamyl-meso-2,6-diaminopimelate-D-alanine  (cytosol)
   Genes: E2348C_4559

22. UDP-N-acetylmuramoyl-L-alanyl-D-gamma-glutamyl-meso-2,6-diaminopimelate-D-alanine L,D-carboxypeptidase
   H2O + UDP-N-acetylmuramoyl-L-alanyl-D-gamma-glutamyl-meso-2,6-diaminopimelate-D-alanine => D-Alanine + UDP-N-acetylmuramoyl-L-alanyl-D-gamma-glutamyl-meso-2,6-diaminopimelate  (cytosol)
   Genes: E2348C_1311

23. N-Acetyl-D-glucosamine(anhydrous)N-Acetylmuramyl-tetrapeptide L,D-carboxypeptidase (periplasmic)
   N-Acetyl-D-glucosamine(anhydrous)N-Acetylmuramyl-tetrapeptide + H2O => D-Alanine + N-Acetyl-D-glucosamine(anhydrous)N-Acetylmuramyl-tripeptide  (periplasm)

24. GlcNAc-anhMurNAc tetrapeptide transport in via proton symport (periplasm)
   N-Acetyl-D-glucosamine(anhydrous)N-Acetylmuramyl-tetrapeptide [periplasm] + H+ [periplasm] => N-Acetyl-D-glucosamine(anhydrous)N-Acetylmuramyl-tetrapeptide [cytosol] + H+ [cytosol]
   Genes: E2348C_0368

25. N-Acetyl-D-glucosamine(anhydrous)N-Acetylmuramyl-tetrapeptide amidase
   N-Acetyl-D-glucosamine(anhydrous)N-Acetylmuramyl-tetrapeptide + H2O => L-alanine-D-glutamate-meso-2,6-diaminoheptanedioate-D-alanine + N-Acetyl-D-glucosamine(anhydrous)N-Acetylmuramic acid  (cytosol)
   Genes: E2348C_0113

26. N-Acetyl-D-glucosamine(anhydrous)N-Acetylmuramyl-tetrapeptide L,D-carboxypeptidase
   N-Acetyl-D-glucosamine(anhydrous)N-Acetylmuramyl-tetrapeptide + H2O => D-Alanine + N-Acetyl-D-glucosamine(anhydrous)N-Acetylmuramyl-tripeptide  (cytosol)
   Genes: E2348C_1311

27. N-Acetyl-D-glucosamine(anhydrous)N-Acetylmuramyl-tetrapeptide beta -1,4-N-acetylglucosaminidase
   N-Acetyl-D-glucosamine(anhydrous)N-Acetylmuramyl-tetrapeptide + H2O => N-Acetyl-D-glucosamine + 1,6-anhydrous-N-Acetylmuramyl-tetrapeptide  (cytosol)
   Genes: E2348C_1199

28. anhydrous-N-Acetylmuramyl-tetrapeptide amidase
   1,6-anhydrous-N-Acetylmuramyl-tetrapeptide + H2O => L-alanine-D-glutamate-meso-2,6-diaminoheptanedioate-D-alanine + 1,6-anhydrous-N-Acetylmuramate  (cytosol)
   Genes: E2348C_0113

29. anhydrous-N-Acetylmuramyl-tetrapeptide L,D-carboxypeptidase
   1,6-anhydrous-N-Acetylmuramyl-tetrapeptide + H2O => D-Alanine + 1,6-anhydrous-N-Acetylmuramyl-tripeptide  (cytosol)
   Genes: E2348C_1311

30. murein D,D-endopeptidase (murein5px4p) (periplasm)
   H2O + two disacharide linked murein units, pentapeptide crosslinked tetrapeptide (A2pm->D-ala) (middle of chain) => two linked disacharide pentapeptide and tetrapeptide murein units (uncrosslinked, middle of chain)  (periplasm)
   Genes: E2348C_3461 or E2348C_2468 or E2348C_2281

31. murein D,D-endopeptidase (murein4px4px4p) (periplasm)
   H2O + three disacharide linked murein units (tetrapeptide crosslinked tetrapeptide (A2pm->D-ala) & tetrapeptide corsslinked tetrapeptide (A2pm->D-ala)) (middle of chain) => three disacharide linked murein units (tetrapeptide crosslinked tetrapeptide (A2pm->D-ala), one uncrosslinked tetrapaptide) (middle of chain)  (periplasm)
   Genes: E2348C_3461 or E2348C_2468 or E2348C_2281

32. murein lytic transglycosylase (murein4px4p4p) (periplasm)
   three disacharide linked murein units (tetrapeptide crosslinked tetrapeptide (A2pm->D-ala), one uncrosslinked tetrapaptide) (middle of chain) => N-Acetyl-D-glucosamine(anhydrous)N-Acetylmuramyl-tetrapeptide + two disacharide linked murein units, tetrapeptide corsslinked tetrapeptide (A2pm->D-ala) (middle of chain)  (periplasm)
   Genes: E2348C_2964 or E2348C_1312 or E2348C_3216 or E2348C_2835 or E2348C_4692 or E2348C_3080

33. murein D,D-endopeptidase (murein4px4p) (periplasm)
   H2O + two disacharide linked murein units, tetrapeptide corsslinked tetrapeptide (A2pm->D-ala) (middle of chain) => two linked disacharide tetrapeptide murein units (uncrosslinked, middle of chain)  (periplasm)
   Genes: E2348C_3461 or E2348C_2468 or E2348C_2281

34. murein lytic transglycosylase (murein4p4p) (periplasm)
   two linked disacharide tetrapeptide murein units (uncrosslinked, middle of chain) => 2 N-Acetyl-D-glucosamine(anhydrous)N-Acetylmuramyl-tetrapeptide  (periplasm)
   Genes: E2348C_2835 or E2348C_3216 or E2348C_4692 or E2348C_3080 or E2348C_2964 or E2348C_1312

35. murein L,D-endopeptidase (murein3px3p) (periplasm)
   H2O + two disacharide linked murein units, tripeptide crosslinked tripeptide (A2pm->A2pm) (middle of chain) => two linked disacharide tripeptide murein units (uncrosslinked, middle of chain)  (periplasm)

36. murein lytic transglycosylase (murein3p3p) (periplasm)
   two linked disacharide tripeptide murein units (uncrosslinked, middle of chain) => 2 N-Acetyl-D-glucosamine(anhydrous)N-Acetylmuramyl-tripeptide  (periplasm)
   Genes: E2348C_1312 or E2348C_3216 or E2348C_2835 or E2348C_4692 or E2348C_3080 or E2348C_2964

37. murein L,D-endopeptidase (murein5px3p) (periplasm)
   H2O + two disacharide linked murein units, pentapeptide corsslinked tripeptide (A2pm->A2pm) (middle of chain) => two linked disacharide pentapeptide and tripeptide murein units (uncrosslinked, middle of chain)  (periplasm)

Genes: E2348C_1523, E2348C_1370, E2348C_1371, E2348C_1372, E2348C_1373, E2348C_1311, E2348C_1369, E2348C_1211, E2348C_0113, E2348C_2619, E2348C_3086, E2348C_4492, E2348C_1199, E2348C_0368, E2348C_1518, E2348C_1727, E2348C_1519, E2348C_0230, E2348C_3461, E2348C_2468, E2348C_2281, E2348C_2835, E2348C_3216, E2348C_4692, E2348C_3080, E2348C_2964, E2348C_1312, E2348C_4559